One subsystem of Lactobacillus salivarius strain JCM 1045 (Tjmoutinho/Lactobacillus), a genome-scale metabolic model of Ligilactobacillus salivarius: 14 reactions and 11 genes.
The model file names no subsystems; reactions are grouped by the subsystem or pathway that their identifiers have in BiGG, VMH, KEGG or MetaCyc, so a group may be only a fragment of its pathway.

1. ATP:L-glutamate 5-phosphotransferase, EC 2.7.2.11
   ATP + L-Glutamate <=> ADP + L-Glutamyl 5-phosphate  (cytosol)
   Genes: 1624__SBML_DOT4SBML_DOT__peg_._1294

2. L-glutamate-5-semialdehyde:NADP+ 5-oxidoreductase (phosphorylating), EC 1.2.1.41
   NADPH + H+ + L-Glutamyl 5-phosphate => NADP + Phosphate + L-Glutamate5-semialdehyde  (cytosol)
   Genes: 1624__SBML_DOT4SBML_DOT__peg_._1293

3. L-glutamate 5-semialdehyde dehydratase (spontaneous)
   L-Glutamate5-semialdehyde => H2O + H+ + 1-Pyrroline-5-carboxylate  (cytosol)

4. L-Proline:NADP+ 5-oxidoreductase, EC 1.5.1.2
   NADP + L-Proline <=> NADPH + 2 H+ + 1-Pyrroline-5-carboxylate  (cytosol)
   Genes: 1624__SBML_DOT4SBML_DOT__peg_._876

5. L-Proline:NAD+ 5-oxidoreductase, EC 1.5.1.2
   NAD + L-Proline <=> NADH + 2 H+ + 1-Pyrroline-5-carboxylate  (cytosol)
   Genes: 1624__SBML_DOT4SBML_DOT__peg_._876

6. L-Ornithine:2-oxo-acid aminotransferase, EC 2.6.1.13
   L-Glutamate + L-Glutamate5-semialdehyde => 2-Oxoglutarate + Ornithine  (cytosol)

7. L-ornithine carboxy-lyase (putrescine-forming), EC 4.1.1.17
   Ornithine + H+ => CO2 + Putrescine  (cytosol)
   Genes: 1624__SBML_DOT4SBML_DOT__peg_._1740 or 1624__SBML_DOT4SBML_DOT__peg_._631

8. L-ornithine ammonia-lyase (cyclizing; L-proline-forming), EC 4.3.1.12
   Ornithine => NH3 + L-Proline  (cytosol)
   Genes: 1624__SBML_DOT4SBML_DOT__peg_._885

9. L-Arginine:4-aminobutanoate amidinotransferase, EC 2.1.4.1
   L-Arginine + GABA <=> Ornithine + 4-Guanidinobutanoate  (cytosol)
   Genes: 1624__SBML_DOT4SBML_DOT__peg_._1454 or 1624__SBML_DOT4SBML_DOT__peg_._1560

10. gamma-glutamyl-gamma aminobutyric acid dehydrogenase, EC 1.2.1.-
   H2O + NADP + gamma-glutamyl-gamma-butyraldehyde => NADPH + 2 H+ + gamma-Glutamyl-GABA  (cytosol)
   Genes: 1624__SBML_DOT4SBML_DOT__peg_._1850

11. 4-Guanidinobutanamide amidohydrolase, EC 3.5.1.4
   H2O + 4-Guanidinobutanamide => NH3 + 4-Guanidinobutanoate  (cytosol)
   Genes: 1624__SBML_DOT4SBML_DOT__peg_._1538

12. carbamoyl-phosphate:N2-acetyl-L-ornithine carbamoyltransferase, EC 2.1.3.9
   Carbamoylphosphate + N-Acetylornithine => Phosphate + H+ + N-Acetyl-L-citrulline  (cytosol)
   Genes: 1624__SBML_DOT4SBML_DOT__peg_._1559

13. 4-aminobutanal:NAD+ 1-oxidoreductase, EC 1.2.1.-, 1.2.1.19, 1.2.1.3
   H2O + NAD + 4-Aminobutanal => NADH + 2 H+ + GABA  (cytosol)
   Genes: 1624__SBML_DOT4SBML_DOT__peg_._1850

14. rxn05126, EC 1.2.1.-
   H2O + NAD + gamma-glutamyl-gamma-butyraldehyde => NADH + 2 H+ + gamma-Glutamyl-GABA  (cytosol)
   Genes: 1624__SBML_DOT4SBML_DOT__peg_._1850

Subsystem: Arginine and proline metabolism